One subsystem of Fischerella-sp-NIES-3754 (paromita98/RECONSTRUCTION-OF-GENOME-SCALE-METABOLIC-MODEL), a genome-scale metabolic model of an organism or community that the file does not name: 4 reactions.

1. L-Leucine:2-oxoglutarate aminotransferase, EC 2.6.1.42
   2-Oxoglutarate + L-Leucine <=> L-Glutamate + 4MOP  (cytosol)

2. L-Valine:2-oxoglutarate aminotransferase, EC 2.6.1.42
   2-Oxoglutarate + L-Valine <=> L-Glutamate + 3-Methyl-2-oxobutanoate  (cytosol)

3. L-Isoleucine:2-oxoglutarate aminotransferase, EC 2.6.1.42
   2-Oxoglutarate + L-Isoleucine <=> L-Glutamate + 3MOP  (cytosol)

4. L-Valine:pyruvate aminotransferase, EC 2.6.1.66
   Pyruvate + L-Valine <=> L-Alanine + 3-Methyl-2-oxobutanoate  (cytosol)

Subsystem: L-alanine biosynthesis I